One subsystem of Lactobacillus fructivorans DmCS_002 (Tjmoutinho/Lactobacillus), a genome-scale metabolic model of Fructilactobacillus fructivorans: 7 reactions and 4 genes.
The model file names no subsystems; reactions are grouped by the subsystem or pathway that their identifiers have in BiGG, VMH, KEGG or MetaCyc, so a group may be only a fragment of its pathway.

- H2O + N-acetyl-LL-2,6-diaminopimelate ⇌ Acetate + LL-2,6-Diaminopimelate in the cytosol. N6-Acetyl-LL-2,6-diaminoheptanedioate amidohydrolase (EC 3.5.1.47), encoded by 1614_._7_._peg_._676.
- LL-2,6-Diaminopimelate ⇌ meso-2,6-Diaminopimelate in the cytosol. LL-2,6-Diaminoheptanedioate 2-epimerase (EC 5.1.1.7), encoded by 1614_._7_._peg_._672.
- H+ + meso-2,6-Diaminopimelate ⇌ CO2 + L-Lysine in the cytosol. meso-2,6-diaminoheptanedioate carboxy-lyase (L-lysine-forming) (EC 4.1.1.20), encoded by 1614_._7_._peg_._674.
- ATP + meso-2,6-Diaminopimelate + UDP-N-acetylmuramoyl-L-alanyl-D-glutamate → ADP + Phosphate + H+ + UDP-N-acetylmuramoyl-L-alanyl-D-gamma-glutamyl-meso-2-6-diaminopimelate in the cytosol. UDP-N-acetylmuramoyl-L-alanyl-D-glutamate:(L)-meso-2,6-diaminoheptanedioate gamma-ligase (ADP-forming) (EC 6.3.2.13), no gene assigned.
- ATP + Ala-Ala + UDP-N-acetylmuramoyl-L-alanyl-D-gamma-glutamyl-meso-2-6-diaminopimelate → ADP + Phosphate + H+ + UDP-N-acetylmuramoyl-L-alanyl-D-glutamyl-6-carboxy-L-lysyl-D-alanyl- D-alanine in the cytosol. UDP-N-acetylmuramoyl-L-alanyl-D-glutamyl-meso-2,6-diaminoheptanedioate:D-alanyl-D-alanine ligase(ADP-forming) (EC 6.3.2.10, 6.3.2.15), no gene assigned.
- L-2-Amino-6-oxopimelate → H2O + H+ + tetrahydrodipicolinate in the cytosol. rxn03012 (EC 3.5.99.-), no gene assigned.
- H2O + Acetyl-CoA + tetrahydrodipicolinate ⇌ CoA + L-2-Acetamido-6-oxopimelate in the cytosol. Acetyl-CoA:L-2,3,4,5-tetrahydrodipicolinate N2-acetyltransferase (EC 2.3.1.89), encoded by 1614_._7_._peg_._675.

Genes: 1614_._7_._peg_._675, 1614_._7_._peg_._672, 1614_._7_._peg_._676, 1614_._7_._peg_._674

Subsystem: Lysine biosynthesis